Ubiquinone and other terpenoid-quinone biosynthesis in Streptococcus agalactiae GB00002
Subsystem of AGORA2 Streptococcus agalactiae GB00002, a genome-scale metabolic model of Streptococcus agalactiae GB00002, version 2.01. It holds 18 reactions and 1 gene.

- chorismate -> 4-hydroxybenzoate + Pyruvate in the cytosol. Chorismate pyruvate lyase (EC 4.1.3.40), no gene assigned.
- 4-hydroxybenzoate + all-trans-Octaprenyl diphosphate -> 3-Octaprenyl-4-hydroxybenzoate + Diphosphate in the cytosol. Hydroxybenzoate octaprenyltransferase (EC 2.5.1.39), no gene assigned.
- 3-Octaprenyl-4-hydroxybenzoate + H+ -> 2-Octaprenylphenol + CO2 in the cytosol. Octaprenyl-hydroxybenzoate decarboxylase (EC 4.1.1.-), no gene assigned.
- 2-Octaprenylphenol + 2 ATP + 3 H2O + NAD+ -> 2-Octaprenyl-6-hydroxyphenol + 2 ADP + 3 H+ + NADH + 2 phosphate in the cytosol. 2-Octaprenylphenol hydroxylase (anaerobic), no gene assigned.
- 2-Octaprenyl-6-hydroxyphenol + S-Adenosyl-L-methionine -> 2-Octaprenyl-6-methoxyphenol + S-Adenosyl-L-homocysteine + H+ in the cytosol. 2-octaprenyl-6-hydroxyphenol methylase (EC 2.1.1.222, 2.1.1.64), no gene assigned.
- 2-Octaprenyl-6-methoxyphenol + 2 ATP + 3 H2O + NAD+ -> 2-Octaprenyl-6-methoxy-1,4-benzoquinol + 2 ADP + 3 H+ + NADH + 2 phosphate in the cytosol. 2-octaprenyl-6-methoxyphenol hydroxylase (anaerobic) (EC 1.14.13.-), no gene assigned.
- 2-Octaprenyl-6-methoxy-1,4-benzoquinol + S-Adenosyl-L-methionine -> 2-Octaprenyl-3-methyl-6-methoxy- 1,4-benzoquinol + S-Adenosyl-L-homocysteine + H+ in the cytosol. 2-Octaprenyl-6-methoxy-benzoquinol methylase (EC 2.1.1.201), no gene assigned.
- 2-Octaprenyl-3-methyl-6-methoxy- 1,4-benzoquinol + 2 ATP + 3 H2O + NAD+ -> 2-Octaprenyl-3-methyl-5-hydroxy-6-methoxy-1,4-benzoquinol + 2 ADP + 3 H+ + NADH + 2 phosphate in the cytosol. 2-Octaprenyl-3-methyl-6-methoxy-1,4-benzoquinol hydroxylase (anaerobic) (EC 1.14.13.-), no gene assigned.
- 2-Octaprenyl-3-methyl-5-hydroxy-6-methoxy-1,4-benzoquinol + S-Adenosyl-L-methionine -> S-Adenosyl-L-homocysteine + H+ + Ubiquinol-8 in the cytosol. 3-Dimethylubiquinonol 3-methyltransferase (EC 2.1.1.64), no gene assigned.
- S-Adenosyl-L-homocysteine + H+ + Menaquinone 7 -> 2-Demethylmenaquinone 7 + S-Adenosyl-L-methionine in the cytosol. S-adenosylmethione:2-demthylmenaquinone methyltransferase (menaquinone 7), reversed (EC 2.1.1.163), no gene assigned.
- 2-Demethylmenaquinone 7 + CO2 + NADH + Diphosphate -> 1,4-Dihydroxy-2-naphthoate + all-trans-Heptaprenyl diphosphate + NAD+ in the cytosol. 1,4-dihydroxy-2-naphthoate polyprenyltransferase (EC 2.5.1.74), no gene assigned.
- 1,4-Dihydroxy-2-naphthoate + all-trans-Octaprenyl diphosphate -> 2-Demethylmenaquinone 8 + CO2 + H+ + Diphosphate in the cytosol. 1,4-dihydroxy-2-naphthoate octaprenyltransferase, encoded by 1154891.3.1662.peg.
- 2-Demethylmenaquinone 8 + S-Adenosyl-L-methionine -> S-Adenosyl-L-homocysteine + H+ + Menaquinone 8 in the cytosol. S-adenosylmethione:2-demthylmenaquinone methyltransferase (menaquinone 8), no gene assigned.
- 2-Oxoglutarate + H+ + Isochorismate <-> 2-Succinyl-6-hydroxy-2,4-cyclohexadiene-1-carboxylate + CO2 + Pyruvate in the cytosol. 2 succinyl 6 hydroxy 2 4 cyclohexadiene 1 carboxylate synthase (EC 4.2.99.20, 2.2.1.9), no gene assigned.
- 2-Succinyl-6-hydroxy-2,4-cyclohexadiene-1-carboxylate -> H2O + o-Succinylbenzoate in the cytosol. O-succinylbenzoate-CoA synthase (EC 4.2.1.-), no gene assigned.
- ATP + CoA + o-Succinylbenzoate -> AMP + Diphosphate + O-Succinylbenzoyl-CoA in the cytosol. o-succinylbenzoate-CoA ligase (EC 6.2.1.26), no gene assigned.
- O-Succinylbenzoyl-CoA -> CoA + 1,4-Dihydroxy-2-naphthoate in the cytosol. naphthoate synthase (EC 4.1.3.36), no gene assigned.
- chorismate <-> Isochorismate in the cytosol. isochorismate synthase (EC 5.4.99.6), no gene assigned.